A KEGG organism pathway
Organism: Streptomyces sp. SirexAA-E (Prokaryotes > Bacteria > Actinomycetota > Streptomyces)
Projected from a reference pathway through KEGG orthologs, so not all of it need apply to this organism.
Only part of this genome's gene assignments is listed here. (part 1 of 9)

Reaction sequence 1 (genes listed for only part of it):
(1) Palmitoyl-CoA <=> trans-Hexadec-2-enoyl-CoA. Palmitoyl-CoA + FAD <=> trans-Hexadec-2-enoyl-CoA + FADH2 (R01279, EC 1.3.3.6, 1.3.8.7, 1.3.8.8). Catalysed by acyl-CoA oxidase: SACTE_0582; acyl-CoA dehydrogenase: SACTE_0452, SACTE_1129; long-chain-acyl-CoA dehydrogenase: SACTE_2260, SACTE_5894.
(2) trans-Hexadec-2-enoyl-CoA <=> (S)-3-Hydroxyhexadecanoyl-CoA. (S)-3-Hydroxyhexadecanoyl-CoA <=> trans-Hexadec-2-enoyl-CoA + H2O (R04738, EC 4.2.1.17). Catalysed by enoyl-CoA hydratase: SACTE_3822, SACTE_4652, SACTE_6447; 3-hydroxyacyl-CoA dehydrogenase / enoyl-CoA hydratase / 3-hydroxybutyryl-CoA epimerase: SACTE_5896.
(3) (S)-3-Hydroxyhexadecanoyl-CoA <=> 3-Oxopalmitoyl-CoA. (S)-3-Hydroxyhexadecanoyl-CoA + NAD+ <=> 3-Oxopalmitoyl-CoA + NADH + H+ (R04737, EC 1.1.1.35). Catalysed by 3-hydroxyacyl-CoA dehydrogenase / enoyl-CoA hydratase / 3-hydroxybutyryl-CoA epimerase: SACTE_5896.
(4) 3-Oxopalmitoyl-CoA <=> Tetradecanoyl-CoA + Acetyl-CoA. Tetradecanoyl-CoA + Acetyl-CoA <=> CoA + 3-Oxopalmitoyl-CoA (R03991, EC 2.3.1.16). Catalysed by acetyl-CoA acyltransferase: SACTE_5255.
(5) Tetradecanoyl-CoA <=> trans-Tetradec-2-enoyl-CoA. Tetradecanoyl-CoA + FAD <=> trans-Tetradec-2-enoyl-CoA + FADH2 (R03990, EC 1.3.3.6, 1.3.8.7, 1.3.8.8). Catalysed by acyl-CoA oxidase: SACTE_0582; acyl-CoA dehydrogenase: SACTE_0452, SACTE_1129; long-chain-acyl-CoA dehydrogenase: SACTE_2260, SACTE_5894.
(6) trans-Tetradec-2-enoyl-CoA <=> (S)-3-Hydroxytetradecanoyl-CoA. (S)-3-Hydroxytetradecanoyl-CoA <=> trans-Tetradec-2-enoyl-CoA + H2O (R04740, EC 4.2.1.17). Catalysed by enoyl-CoA hydratase: SACTE_3822, SACTE_4652, SACTE_6447; 3-hydroxyacyl-CoA dehydrogenase / enoyl-CoA hydratase / 3-hydroxybutyryl-CoA epimerase: SACTE_5896.
(7) (S)-3-Hydroxytetradecanoyl-CoA <=> 3-Oxotetradecanoyl-CoA. (S)-3-Hydroxytetradecanoyl-CoA + NAD+ <=> 3-Oxotetradecanoyl-CoA + NADH (R04739, EC 1.1.1.35). Catalysed by 3-hydroxyacyl-CoA dehydrogenase / enoyl-CoA hydratase / 3-hydroxybutyryl-CoA epimerase: SACTE_5896.
(8) 3-Oxotetradecanoyl-CoA <=> Lauroyl-CoA + Acetyl-CoA. Lauroyl-CoA + Acetyl-CoA <=> CoA + 3-Oxotetradecanoyl-CoA (R03858, EC 2.3.1.16). Catalysed by acetyl-CoA acyltransferase: SACTE_5255.
(9) Lauroyl-CoA <=> 2-trans-Dodecenoyl-CoA. Lauroyl-CoA + FAD <=> 2-trans-Dodecenoyl-CoA + FADH2 (R03857, EC 1.3.3.6, 1.3.8.7, 1.3.8.8). Catalysed by acyl-CoA oxidase: SACTE_0582; acyl-CoA dehydrogenase: SACTE_0452, SACTE_1129; long-chain-acyl-CoA dehydrogenase: SACTE_2260, SACTE_5894.
(10) 2-trans-Dodecenoyl-CoA <=> (S)-3-Hydroxydodecanoyl-CoA. (S)-3-Hydroxydodecanoyl-CoA <=> 2-trans-Dodecenoyl-CoA + H2O (R04170, EC 4.2.1.17). Catalysed by enoyl-CoA hydratase: SACTE_3822, SACTE_4652, SACTE_6447; 3-hydroxyacyl-CoA dehydrogenase / enoyl-CoA hydratase / 3-hydroxybutyryl-CoA epimerase: SACTE_5896.
(11) (S)-3-Hydroxydodecanoyl-CoA <=> 3-Oxododecanoyl-CoA. (S)-3-Hydroxydodecanoyl-CoA + NAD+ <=> 3-Oxododecanoyl-CoA + NADH + H+ (R04741, EC 1.1.1.35). Catalysed by 3-hydroxyacyl-CoA dehydrogenase / enoyl-CoA hydratase / 3-hydroxybutyryl-CoA epimerase: SACTE_5896.
(12) 3-Oxododecanoyl-CoA <=> Decanoyl-CoA + Acetyl-CoA. Decanoyl-CoA + Acetyl-CoA <=> CoA + 3-Oxododecanoyl-CoA (R04742, EC 2.3.1.16). Catalysed by acetyl-CoA acyltransferase: SACTE_5255.
(13) Decanoyl-CoA <=> trans-Dec-2-enoyl-CoA. Decanoyl-CoA + FAD <=> trans-Dec-2-enoyl-CoA + FADH2 (R04754, EC 1.3.3.6, 1.3.8.7, 1.3.8.8). Catalysed by acyl-CoA oxidase: SACTE_0582; acyl-CoA dehydrogenase: SACTE_0452, SACTE_1129; long-chain-acyl-CoA dehydrogenase: SACTE_2260, SACTE_5894.
(14) trans-Dec-2-enoyl-CoA <=> (S)-Hydroxydecanoyl-CoA. (S)-Hydroxydecanoyl-CoA <=> trans-Dec-2-enoyl-CoA + H2O (R04744, EC 4.2.1.17). Catalysed by enoyl-CoA hydratase: SACTE_3822, SACTE_4652, SACTE_6447; 3-hydroxyacyl-CoA dehydrogenase / enoyl-CoA hydratase / 3-hydroxybutyryl-CoA epimerase: SACTE_5896.
(15) (S)-Hydroxydecanoyl-CoA <=> 3-Oxodecanoyl-CoA. Reaction R04743.
(16) 3-Oxodecanoyl-CoA <=> Octanoyl-CoA + Acetyl-CoA. Octanoyl-CoA + Acetyl-CoA <=> CoA + 3-Oxodecanoyl-CoA (R03778, EC 2.3.1.16). Catalysed by acetyl-CoA acyltransferase: SACTE_5255.
(17) Octanoyl-CoA <=> trans-Oct-2-enoyl-CoA. Octanoyl-CoA + FAD <=> trans-Oct-2-enoyl-CoA + FADH2 (R03777, EC 1.3.3.6, 1.3.8.7, 1.3.8.8). Catalysed by acyl-CoA oxidase: SACTE_0582; acyl-CoA dehydrogenase: SACTE_0452, SACTE_1129; long-chain-acyl-CoA dehydrogenase: SACTE_2260, SACTE_5894.
(18) trans-Oct-2-enoyl-CoA <=> (S)-3-Hydroxyoctanoyl-CoA. (S)-3-Hydroxyoctanoyl-CoA <=> trans-Oct-2-enoyl-CoA + H2O (R04746, EC 4.2.1.17). Catalysed by enoyl-CoA hydratase: SACTE_3822, SACTE_4652, SACTE_6447; 3-hydroxyacyl-CoA dehydrogenase / enoyl-CoA hydratase / 3-hydroxybutyryl-CoA epimerase: SACTE_5896.
(19) (S)-3-Hydroxyoctanoyl-CoA <=> 3-Oxooctanoyl-CoA. (S)-3-Hydroxyoctanoyl-CoA + NAD+ <=> 3-Oxooctanoyl-CoA + NADH + H+ (R04745, EC 1.1.1.35). Catalysed by 3-hydroxyacyl-CoA dehydrogenase / enoyl-CoA hydratase / 3-hydroxybutyryl-CoA epimerase: SACTE_5896.
(20) 3-Oxooctanoyl-CoA <=> Hexanoyl-CoA + Acetyl-CoA. Hexanoyl-CoA + Acetyl-CoA <=> CoA + 3-Oxooctanoyl-CoA (R04747, EC 2.3.1.16). Catalysed by acetyl-CoA acyltransferase: SACTE_5255.
(21) Hexanoyl-CoA <=> trans-Hex-2-enoyl-CoA. Hexanoyl-CoA + FAD <=> trans-Hex-2-enoyl-CoA + FADH2 (R04751, EC 1.3.3.6, 1.3.8.7, 1.3.8.8). Catalysed by acyl-CoA oxidase: SACTE_0582; acyl-CoA dehydrogenase: SACTE_0452, SACTE_1129; long-chain-acyl-CoA dehydrogenase: SACTE_2260, SACTE_5894.
(22) trans-Hex-2-enoyl-CoA <=> (S)-Hydroxyhexanoyl-CoA. (S)-Hydroxyhexanoyl-CoA <=> trans-Hex-2-enoyl-CoA + H2O (R04749, EC 4.2.1.17). Catalysed by enoyl-CoA hydratase: SACTE_3822, SACTE_4652, SACTE_6447; 3-hydroxyacyl-CoA dehydrogenase / enoyl-CoA hydratase / 3-hydroxybutyryl-CoA epimerase: SACTE_5896.
(23) (S)-Hydroxyhexanoyl-CoA <=> 3-Oxohexanoyl-CoA. (S)-Hydroxyhexanoyl-CoA + NAD+ <=> 3-Oxohexanoyl-CoA + NADH + H+ (R04748, EC 1.1.1.35). Catalysed by 3-hydroxyacyl-CoA dehydrogenase / enoyl-CoA hydratase / 3-hydroxybutyryl-CoA epimerase: SACTE_5896.
(24) 3-Oxohexanoyl-CoA <=> Butanoyl-CoA + Acetyl-CoA. Acetyl-CoA + Butanoyl-CoA <=> CoA + 3-Oxohexanoyl-CoA (R01177, EC 2.3.1.16, 2.3.1.9). Catalysed by acetyl-CoA C-acetyltransferase: SACTE_2544, SACTE_2706, SACTE_4591, SACTE_5357, SACTE_5895; acetyl-CoA acyltransferase: SACTE_5255.
(25) Butanoyl-CoA <=> Crotonoyl-CoA. Butanoyl-CoA + FAD <=> FADH2 + Crotonoyl-CoA (R01175, EC 1.3.3.6, 1.3.8.7). Catalysed by acyl-CoA oxidase: SACTE_0582; acyl-CoA dehydrogenase: SACTE_0452, SACTE_1129.
(26) Crotonoyl-CoA <=> (S)-3-Hydroxybutanoyl-CoA. (S)-3-Hydroxybutanoyl-CoA <=> Crotonoyl-CoA + H2O (R03026, EC 4.2.1.17). Catalysed by enoyl-CoA hydratase: SACTE_3822, SACTE_4652, SACTE_6447; 3-hydroxyacyl-CoA dehydrogenase / enoyl-CoA hydratase / 3-hydroxybutyryl-CoA epimerase: SACTE_5896.
(27) (S)-3-Hydroxybutanoyl-CoA <=> Acetoacetyl-CoA. (S)-3-Hydroxybutanoyl-CoA + NAD+ <=> Acetoacetyl-CoA + NADH + H+ (R01975, EC 1.1.1.35). Catalysed by 3-hydroxyacyl-CoA dehydrogenase / enoyl-CoA hydratase / 3-hydroxybutyryl-CoA epimerase: SACTE_5896.
(28) Acetoacetyl-CoA <=> Acetyl-CoA. 2 Acetyl-CoA <=> CoA + Acetoacetyl-CoA (R00238, EC 2.3.1.16, 2.3.1.9). Catalysed by acetyl-CoA C-acetyltransferase: SACTE_2544, SACTE_2706, SACTE_4591, SACTE_5357, SACTE_5895; acetyl-CoA acyltransferase: SACTE_5255.

Reaction sequence 2:
(1) Acetyl-CoA + Oxaloacetate <=> Citrate. Citrate + CoA <=> Acetyl-CoA + H2O + Oxaloacetate (R00351, EC 2.3.3.1, 2.3.3.5). Catalysed by citrate synthase: SACTE_2172, SACTE_3829, SACTE_4999, SACTE_5000, SACTE_6005.
(2) Citrate <=> Isocitrate. Citrate <=> cis-Aconitate + H2O (R01325, EC 4.2.1.3). Catalysed by aconitate hydratase: SACTE_5220. Then: Isocitrate <=> cis-Aconitate + H2O (R01900, EC 4.2.1.3). Catalysed by aconitate hydratase: SACTE_5220. Alternatively: Citrate <=> Isocitrate (R01324, EC 4.2.1.3). Catalysed by aconitate hydratase: SACTE_5220.
(3) Isocitrate <=> 2-Oxoglutarate. Isocitrate + NADP+ <=> Oxalosuccinate + NADPH + H+ (R01899, EC 1.1.1.42). Catalysed by isocitrate dehydrogenase: SACTE_5619. Then: Oxalosuccinate <=> 2-Oxoglutarate + CO2 (R00268, EC 1.1.1.42). Catalysed by isocitrate dehydrogenase: SACTE_5619. Alternatively: Isocitrate + NADP+ <=> 2-Oxoglutarate + CO2 + NADPH + H+ (R00267, EC 1.1.1.42). Catalysed by isocitrate dehydrogenase: SACTE_5619.
(4) 2-Oxoglutarate + Enzyme N6-(lipoyl)lysine => [Dihydrolipoyllysine-residue succinyltransferase] S-succinyldihydrolipoyllysine. 2-Oxoglutarate + Thiamin diphosphate <=> 3-Carboxy-1-hydroxypropyl-ThPP + CO2 (R00621, EC 1.2.4.2). Catalysed by multifunctional 2-oxoglutarate metabolism enzyme: SACTE_4509. Then: 3-Carboxy-1-hydroxypropyl-ThPP + Enzyme N6-(lipoyl)lysine <=> [Dihydrolipoyllysine-residue succinyltransferase] S-succinyldihydrolipoyllysine + Thiamin diphosphate (R03316, EC 1.2.4.2). Catalysed by multifunctional 2-oxoglutarate metabolism enzyme: SACTE_4509. Alternatively: 2-Oxoglutarate + Enzyme N6-(lipoyl)lysine <=> [Dihydrolipoyllysine-residue succinyltransferase] S-succinyldihydrolipoyllysine + CO2 (R01700, EC 1.2.4.2). Catalysed by multifunctional 2-oxoglutarate metabolism enzyme: SACTE_4509.
(5) [Dihydrolipoyllysine-residue succinyltransferase] S-succinyldihydrolipoyllysine => Succinyl-CoA + Enzyme N6-(dihydrolipoyl)lysine. Succinyl-CoA + Enzyme N6-(dihydrolipoyl)lysine <=> CoA + [Dihydrolipoyllysine-residue succinyltransferase] S-succinyldihydrolipoyllysine (R02570, EC 2.3.1.61). Catalysed by multifunctional 2-oxoglutarate metabolism enzyme: SACTE_4509.
(6) Enzyme N6-(dihydrolipoyl)lysine <=> Enzyme N6-(lipoyl)lysine. Enzyme N6-(dihydrolipoyl)lysine + NAD+ <=> Enzyme N6-(lipoyl)lysine + NADH + H+ (R07618, EC 1.8.1.4). Catalysed by dihydrolipoyl dehydrogenase: SACTE_1604.
* Alternative to steps 4-5: 2-Oxoglutarate <=> Succinyl-CoA. 2 Reduced ferredoxin + Succinyl-CoA + CO2 + 2 H+ <=> 2 Oxidized ferredoxin + 2-Oxoglutarate + CoA (R01197, EC 1.2.7.11, 1.2.7.3). Catalysed by 2-oxoglutarate/2-oxoacid ferredoxin oxidoreductase subunit alpha: SACTE_3916; 2-oxoglutarate/2-oxoacid ferredoxin oxidoreductase subunit beta: SACTE_3915.
(7) Succinyl-CoA <=> Succinate. ATP + Succinate + CoA <=> ADP + Orthophosphate + Succinyl-CoA (R00405, EC 6.2.1.5). Catalysed by succinyl-CoA synthetase alpha subunit: SACTE_4073; succinyl-CoA synthetase beta subunit: SACTE_4072.
(8) Succinate <=> Fumarate. Quinone + Succinate <=> Hydroquinone + Fumarate (R02164, EC 1.3.5.1). Catalysed by succinate dehydrogenase flavoprotein subunit: SACTE_4102, SACTE_6213; succinate dehydrogenase iron-sulfur subunit: SACTE_4101, SACTE_6214; succinate dehydrogenase cytochrome b subunit: SACTE_4104, SACTE_6212; succinate dehydrogenase membrane anchor subunit: SACTE_4103.
(9) Fumarate <=> (S)-Malate. (S)-Malate <=> Fumarate + H2O (R01082, EC 4.2.1.2). Catalysed by fumarate hydratase, class I: SACTE_4295; fumarate hydratase, class II: SACTE_4294.
(10) (S)-Malate <=> Oxaloacetate. (S)-Malate + NAD+ <=> Oxaloacetate + NADH + H+ (R00342, EC 1.1.1.37). Catalysed by malate dehydrogenase: SACTE_4083.

Reaction sequence 3:
(1) beta-D-Glucose 6-phosphate <=> D-Glucono-1,5-lactone 6-phosphate. beta-D-Glucose 6-phosphate + NADP+ <=> D-Glucono-1,5-lactone 6-phosphate + NADPH + H+ (R02736, EC 1.1.1.363, 1.1.1.49). Catalysed by glucose-6-phosphate 1-dehydrogenase: SACTE_1357, SACTE_6288. Alternatively: beta-D-Glucose 6-phosphate + NAD+ <=> D-Glucono-1,5-lactone 6-phosphate + NADH + H+ (R10907, EC 1.1.1.363). Catalysed by glucose-6-phosphate 1-dehydrogenase: SACTE_1357, SACTE_6288.
(2) D-Glucono-1,5-lactone 6-phosphate <=> 6-Phospho-D-gluconate. D-Glucono-1,5-lactone 6-phosphate + H2O <=> 6-Phospho-D-gluconate (R02035, EC 3.1.1.31). Catalysed by 6-phosphogluconolactonase: SACTE_1359.
(3) 6-Phospho-D-gluconate <=> D-Ribulose 5-phosphate. 6-Phospho-D-gluconate + NADP+ <=> D-Ribulose 5-phosphate + CO2 + NADPH + H+ (R01528, EC 1.1.1.44). Catalysed by 6-phosphogluconate dehydrogenase: SACTE_3306, SACTE_6165. Alternatively: 6-Phospho-D-gluconate + NAD+ <=> D-Ribulose 5-phosphate + CO2 + NADH + H+ (R10221, EC 1.1.1.343). Catalysed by 6-phosphogluconate dehydrogenase: SACTE_3306, SACTE_6165.
(4) D-Ribulose 5-phosphate <=> D-Xylulose 5-phosphate (R01529, EC 5.1.3.1). Catalysed by ribulose-phosphate 3-epimerase: SACTE_0875.
(5) From the product of step 3: D-Ribulose 5-phosphate <=> D-Ribose 5-phosphate. D-Ribose 5-phosphate <=> D-Ribulose 5-phosphate (R01056, EC 5.3.1.6). Catalysed by ribose 5-phosphate isomerase B: SACTE_2049, SACTE_2967.
(6) D-Ribose 5-phosphate + D-Xylulose 5-phosphate <=> Sedoheptulose 7-phosphate + D-Glyceraldehyde 3-phosphate. Sedoheptulose 7-phosphate + D-Glyceraldehyde 3-phosphate <=> D-Ribose 5-phosphate + D-Xylulose 5-phosphate (R01641, EC 2.2.1.1). Catalysed by transketolase: SACTE_0563, SACTE_1355, SACTE_1739, SACTE_1740, SACTE_5955, SACTE_5956.
(7) Sedoheptulose 7-phosphate + D-Glyceraldehyde 3-phosphate <=> D-Erythrose 4-phosphate + D-Fructose 6-phosphate (R08575, EC 2.2.1.2). Catalysed by transaldolase: SACTE_1356.
(8) D-Erythrose 4-phosphate + D-Xylulose 5-phosphate <=> D-Fructose 6-phosphate + D-Glyceraldehyde 3-phosphate. D-Fructose 6-phosphate + D-Glyceraldehyde 3-phosphate <=> D-Erythrose 4-phosphate + D-Xylulose 5-phosphate (R01067, EC 2.2.1.1). Catalysed by transketolase: SACTE_0563, SACTE_1355, SACTE_1739, SACTE_1740, SACTE_5955, SACTE_5956.
(9) D-Fructose 6-phosphate <=> alpha-D-Glucose 6-phosphate. alpha-D-Glucose 6-phosphate <=> D-Fructose 6-phosphate (R13199, EC 5.3.1.9). Catalysed by glucose-6-phosphate isomerase: SACTE_1364.
(10) alpha-D-Glucose 6-phosphate <=> beta-D-Glucose 6-phosphate (R02739, EC 5.3.1.9). Catalysed by glucose-6-phosphate isomerase: SACTE_1364.

Reaction sequence 4:
(1) Pyruvate <=> (S)-2-Acetolactate. (S)-2-Acetolactate + CO2 <=> 2 Pyruvate (R00226, EC 2.2.1.6). Catalysed by acetolactate synthase I/II/III large subunit: SACTE_2237, SACTE_4712, SACTE_6069; acetolactate synthase I/III small subunit: SACTE_4713.
(2) (S)-2-Acetolactate <=> 3-Hydroxy-3-methyl-2-oxobutanoic acid (R05071, EC 1.1.1.86). Catalysed by ketol-acid reductoisomerase: SACTE_4714.
(3) 3-Hydroxy-3-methyl-2-oxobutanoic acid => (R)-2,3-Dihydroxy-3-methylbutanoate. (R)-2,3-Dihydroxy-3-methylbutanoate + NADP+ <=> 3-Hydroxy-3-methyl-2-oxobutanoic acid + NADPH + H+ (R04440, EC 1.1.1.86). Catalysed by ketol-acid reductoisomerase: SACTE_4714.
* Alternative to steps 2-3: (S)-2-Acetolactate => (R)-2,3-Dihydroxy-3-methylbutanoate. (R)-2,3-Dihydroxy-3-methylbutanoate + NADP+ <=> (S)-2-Acetolactate + NADPH + H+ (R04439, EC 1.1.1.86). Catalysed by ketol-acid reductoisomerase: SACTE_4714.
(4) (R)-2,3-Dihydroxy-3-methylbutanoate <=> 3-Methyl-2-oxobutanoic acid. (R)-2,3-Dihydroxy-3-methylbutanoate <=> 3-Methyl-2-oxobutanoic acid + H2O (R04441, EC 4.2.1.9). Catalysed by dihydroxy-acid dehydratase: SACTE_2801.
(5) 3-Methyl-2-oxobutanoic acid <=> L-Valine. L-Valine + 2-Oxoglutarate <=> 3-Methyl-2-oxobutanoic acid + L-Glutamate (R01214, EC 2.6.1.42). Catalysed by branched-chain amino acid aminotransferase: SACTE_0950, SACTE_4728.
(6) New starting compound: 2-Oxobutanoate <=> (S)-2-Aceto-2-hydroxybutanoate. Pyruvate + 2-Oxobutanoate <=> (S)-2-Aceto-2-hydroxybutanoate + CO2 (R08648, EC 2.2.1.6). Catalysed by acetolactate synthase I/II/III large subunit: SACTE_2237, SACTE_4712, SACTE_6069; acetolactate synthase I/III small subunit: SACTE_4713.
(7) (S)-2-Aceto-2-hydroxybutanoate <=> (R)-3-Hydroxy-3-methyl-2-oxopentanoate (R05069, EC 1.1.1.86). Catalysed by ketol-acid reductoisomerase: SACTE_4714.
(8) (R)-3-Hydroxy-3-methyl-2-oxopentanoate => (R)-2,3-Dihydroxy-3-methylpentanoate. (R)-2,3-Dihydroxy-3-methylpentanoate + NADP+ <=> (R)-3-Hydroxy-3-methyl-2-oxopentanoate + NADPH + H+ (R05068, EC 1.1.1.86). Catalysed by ketol-acid reductoisomerase: SACTE_4714.
(9) (R)-2,3-Dihydroxy-3-methylpentanoate <=> (S)-3-Methyl-2-oxopentanoic acid. (R)-2,3-Dihydroxy-3-methylpentanoate <=> (S)-3-Methyl-2-oxopentanoic acid + H2O (R05070, EC 4.2.1.9). Catalysed by dihydroxy-acid dehydratase: SACTE_2801.
(10) (S)-3-Methyl-2-oxopentanoic acid <=> L-Isoleucine. L-Isoleucine + 2-Oxoglutarate <=> (S)-3-Methyl-2-oxopentanoic acid + L-Glutamate (R02199, EC 2.6.1.42). Catalysed by branched-chain amino acid aminotransferase: SACTE_0950, SACTE_4728.

Reaction sequence 5:
(1) 5-Phospho-alpha-D-ribose 1-diphosphate + L-Glutamine <=> 5-Phosphoribosylamine. 5-Phosphoribosylamine + Diphosphate + L-Glutamate <=> L-Glutamine + 5-Phospho-alpha-D-ribose 1-diphosphate + H2O (R01072, EC 2.4.2.14). Catalysed by amidophosphoribosyltransferase: SACTE_3510.
(2) 5-Phosphoribosylamine <=> 5'-Phosphoribosylglycinamide. ATP + 5-Phosphoribosylamine + Glycine <=> ADP + Orthophosphate + 5'-Phosphoribosylglycinamide (R04144, EC 6.3.4.13). Catalysed by phosphoribosylamine---glycine ligase: SACTE_3493.
(3) 5'-Phosphoribosylglycinamide <=> 5'-Phosphoribosyl-N-formylglycinamide. 10-Formyltetrahydrofolate + 5'-Phosphoribosylglycinamide <=> Tetrahydrofolate + 5'-Phosphoribosyl-N-formylglycinamide (R04325, EC 2.1.2.2). Catalysed by phosphoribosylglycinamide formyltransferase 1: SACTE_4077.
(4) 5'-Phosphoribosyl-N-formylglycinamide <=> 2-(Formamido)-N1-(5'-phosphoribosyl)acetamidine. ATP + 5'-Phosphoribosyl-N-formylglycinamide + L-Glutamine + H2O <=> ADP + Orthophosphate + 2-(Formamido)-N1-(5'-phosphoribosyl)acetamidine + L-Glutamate (R04463, EC 6.3.5.3). Catalysed by phosphoribosylformylglycinamidine synthase subunit PurS: SACTE_3502; phosphoribosylformylglycinamidine synthase subunit PurQ / glutaminase: SACTE_3503; phosphoribosylformylglycinamidine synthase subunit PurL: SACTE_3504.
(5) 2-(Formamido)-N1-(5'-phosphoribosyl)acetamidine <=> Aminoimidazole ribotide. ATP + 2-(Formamido)-N1-(5'-phosphoribosyl)acetamidine <=> ADP + Orthophosphate + Aminoimidazole ribotide (R04208, EC 6.3.3.1). Catalysed by phosphoribosylformylglycinamidine cyclo-ligase: SACTE_3511.
(6) Aminoimidazole ribotide <=> 5-Carboxyamino-1-(5-phospho-D-ribosyl)imidazole. ATP + Aminoimidazole ribotide + HCO3- <=> ADP + Orthophosphate + 5-Carboxyamino-1-(5-phospho-D-ribosyl)imidazole (R07404, EC 6.3.4.18). Catalysed by 5-(carboxyamino)imidazole ribonucleotide synthase: SACTE_2522.
(7) 5-Carboxyamino-1-(5-phospho-D-ribosyl)imidazole <=> 1-(5-Phospho-D-ribosyl)-5-amino-4-imidazolecarboxylate (R07405, EC 5.4.99.18). Catalysed by 5-(carboxyamino)imidazole ribonucleotide mutase: SACTE_2521.
(8) 1-(5-Phospho-D-ribosyl)-5-amino-4-imidazolecarboxylate <=> 1-(5'-Phosphoribosyl)-5-amino-4-(N-succinocarboxamide)-imidazole. ATP + 1-(5-Phospho-D-ribosyl)-5-amino-4-imidazolecarboxylate + L-Aspartate <=> ADP + Orthophosphate + 1-(5'-Phosphoribosyl)-5-amino-4-(N-succinocarboxamide)-imidazole (R04591, EC 6.3.2.6). Catalysed by phosphoribosylaminoimidazole-succinocarboxamide synthase: SACTE_3496.
(9) 1-(5'-Phosphoribosyl)-5-amino-4-(N-succinocarboxamide)-imidazole <=> 1-(5'-Phosphoribosyl)-5-amino-4-imidazolecarboxamide. 1-(5'-Phosphoribosyl)-5-amino-4-(N-succinocarboxamide)-imidazole <=> Fumarate + 1-(5'-Phosphoribosyl)-5-amino-4-imidazolecarboxamide (R04559, EC 4.3.2.2). Catalysed by adenylosuccinate lyase: SACTE_0669.
(10) 1-(5'-Phosphoribosyl)-5-amino-4-imidazolecarboxamide <=> 1-(5'-Phosphoribosyl)-5-formamido-4-imidazolecarboxamide. 10-Formyltetrahydrofolate + 1-(5'-Phosphoribosyl)-5-amino-4-imidazolecarboxamide <=> Tetrahydrofolate + 1-(5'-Phosphoribosyl)-5-formamido-4-imidazolecarboxamide (R04560, EC 2.1.2.3). Catalysed by phosphoribosylaminoimidazolecarboxamide formyltransferase / IMP cyclohydrolase: SACTE_4078.
(11) 1-(5'-Phosphoribosyl)-5-formamido-4-imidazolecarboxamide <=> IMP. IMP + H2O <=> 1-(5'-Phosphoribosyl)-5-formamido-4-imidazolecarboxamide (R01127, EC 3.5.4.10). Catalysed by phosphoribosylaminoimidazolecarboxamide formyltransferase / IMP cyclohydrolase: SACTE_4078.

Reaction sequence 6:
(1) alpha-D-Glucose <=> alpha-D-Glucose 6-phosphate. ATP + alpha-D-Glucose <=> ADP + alpha-D-Glucose 6-phosphate (R01786, EC 2.7.1.2). Catalysed by glucokinase: SACTE_0503, SACTE_1557, SACTE_3707, SACTE_5367, SACTE_5496, SACTE_6510. Alternatively: Polyphosphate + alpha-D-Glucose <=> Polyphosphate + alpha-D-Glucose 6-phosphate (R02189, EC 2.7.1.63). Catalysed by polyphosphate glucokinase: SACTE_4305.
(2) alpha-D-Glucose 6-phosphate <=> D-Fructose 6-phosphate. Reaction R13199 (SACTE_1364), as in step 9 of reaction sequence 3.
(3) D-Fructose 6-phosphate <=> D-Fructose 1,6-bisphosphate. ATP + D-Fructose 6-phosphate <=> ADP + D-Fructose 1,6-bisphosphate (R00756, EC 2.7.1.11). Catalysed by ATP-dependent phosphofructokinase / diphosphate-dependent phosphofructokinase: SACTE_0622, SACTE_4618.
(4) D-Fructose 1,6-bisphosphate <=> Glycerone phosphate + D-Glyceraldehyde 3-phosphate (R01068, EC 4.1.2.13). Catalysed by fructose-bisphosphate aldolase, class II: SACTE_2360, SACTE_3078.
(5) Glycerone phosphate <=> D-Glyceraldehyde 3-phosphate. D-Glyceraldehyde 3-phosphate <=> Glycerone phosphate (R01015, EC 5.3.1.1). Catalysed by triosephosphate isomerase (TIM): SACTE_1367.
(6) D-Glyceraldehyde 3-phosphate <=> 3-Phospho-D-glyceroyl phosphate. D-Glyceraldehyde 3-phosphate + Orthophosphate + NAD+ <=> 3-Phospho-D-glyceroyl phosphate + NADH + H+ (R01061, EC 1.2.1.12). Catalysed by glyceraldehyde 3-phosphate dehydrogenase (phosphorylating): SACTE_0169, SACTE_1369, SACTE_5983.
(7) 3-Phospho-D-glyceroyl phosphate <=> 3-Phospho-D-glycerate. ATP + 3-Phospho-D-glycerate <=> ADP + 3-Phospho-D-glyceroyl phosphate (R01512, EC 2.7.2.3). Catalysed by phosphoglycerate kinase: SACTE_1368.
(8) 3-Phospho-D-glycerate <=> 2-Phospho-D-glycerate. 2-Phospho-D-glycerate <=> 3-Phospho-D-glycerate (R01518, EC 5.4.2.11). Catalysed by 2,3-bisphosphoglycerate-dependent phosphoglycerate mutase: SACTE_3666.
(9) 2-Phospho-D-glycerate <=> Phosphoenolpyruvate. 2-Phospho-D-glycerate <=> Phosphoenolpyruvate + H2O (R00658, EC 4.2.1.11). Catalysed by enolase 1/2/3: SACTE_2556.
(10) Phosphoenolpyruvate <=> Pyruvate. ATP + Pyruvate <=> ADP + Phosphoenolpyruvate (R00200, EC 2.7.1.40). Catalysed by pyruvate kinase: SACTE_1433, SACTE_4615.

Reaction sequence 7:
(1) 5-Phospho-alpha-D-ribose 1-diphosphate <=> 1-(5-Phospho-D-ribosyl)-ATP. 1-(5-Phospho-D-ribosyl)-ATP + Diphosphate <=> ATP + 5-Phospho-alpha-D-ribose 1-diphosphate (R01071, EC 2.4.2.17). Catalysed by ATP phosphoribosyltransferase: SACTE_0853.
(2) 1-(5-Phospho-D-ribosyl)-ATP <=> Phosphoribosyl-AMP. 1-(5-Phospho-D-ribosyl)-ATP + H2O <=> Phosphoribosyl-AMP + Diphosphate (R04035, EC 3.6.1.31). Catalysed by phosphoribosyl-ATP pyrophosphohydrolase: SACTE_0854.
(3) Phosphoribosyl-AMP <=> 5-(5-Phospho-D-ribosylaminoformimino)-1-(5-phosphoribosyl)-imidazole-4-carboxamide. Phosphoribosyl-AMP + H2O <=> 5-(5-Phospho-D-ribosylaminoformimino)-1-(5-phosphoribosyl)-imidazole-4-carboxamide (R04037, EC 3.5.4.19). Catalysed by phosphoribosyl-AMP cyclohydrolase: SACTE_1468.
(4) 5-(5-Phospho-D-ribosylaminoformimino)-1-(5-phosphoribosyl)-imidazole-4-carboxamide <=> N-(5'-Phospho-D-1'-ribulosylformimino)-5-amino-1-(5''-phospho-D-ribosyl)-4-imidazolecarboxamide (R04640, EC 5.3.1.16). Catalysed by phosphoribosyl isomerase A: SACTE_1476.
(5) N-(5'-Phospho-D-1'-ribulosylformimino)-5-amino-1-(5''-phospho-D-ribosyl)-4-imidazolecarboxamide <=> D-erythro-1-(Imidazol-4-yl)glycerol 3-phosphate. N-(5'-Phospho-D-1'-ribulosylformimino)-5-amino-1-(5''-phospho-D-ribosyl)-4-imidazolecarboxamide + L-Glutamine <=> D-erythro-1-(Imidazol-4-yl)glycerol 3-phosphate + 1-(5'-Phosphoribosyl)-5-amino-4-imidazolecarboxamide + L-Glutamate (R04558, EC 4.3.2.10). Catalysed by imidazole glycerol-phosphate synthase subunit HisF: SACTE_1474; imidazole glycerol-phosphate synthase subunit HisH: SACTE_1477.
(6) D-erythro-1-(Imidazol-4-yl)glycerol 3-phosphate <=> 3-(Imidazol-4-yl)-2-oxopropyl phosphate. D-erythro-1-(Imidazol-4-yl)glycerol 3-phosphate <=> 3-(Imidazol-4-yl)-2-oxopropyl phosphate + H2O (R03457, EC 4.2.1.19). Catalysed by imidazoleglycerol-phosphate dehydratase: SACTE_1479.
(7) 3-(Imidazol-4-yl)-2-oxopropyl phosphate <=> L-Histidinol phosphate. L-Histidinol phosphate + 2-Oxoglutarate <=> 3-(Imidazol-4-yl)-2-oxopropyl phosphate + L-Glutamate (R03243, EC 2.6.1.9). Catalysed by histidinol-phosphate aminotransferase: SACTE_1280, SACTE_1480, SACTE_3365.
(8) L-Histidinol phosphate <=> L-Histidinol. L-Histidinol phosphate + H2O <=> L-Histidinol + Orthophosphate (R03013, EC 3.1.3.15). Catalysed by histidinol-phosphatase: SACTE_4441.
(9) L-Histidinol <=> L-Histidinal. L-Histidinol + NAD+ <=> L-Histidinal + NADH + H+ (R03012, EC 1.1.1.23). Catalysed by histidinol dehydrogenase: SACTE_1481.
(10) L-Histidinal <=> L-Histidine. L-Histidinal + H2O + NAD+ <=> L-Histidine + NADH + H+ (R01163, EC 1.1.1.23). Catalysed by histidinol dehydrogenase: SACTE_1481.

Reaction sequence 8:
(1) L-Aspartate <=> 4-Phospho-L-aspartate. ATP + L-Aspartate <=> ADP + 4-Phospho-L-aspartate (R00480, EC 2.7.2.4). Catalysed by aspartate kinase: SACTE_3052.
(2) 4-Phospho-L-aspartate <=> L-Aspartate 4-semialdehyde. L-Aspartate 4-semialdehyde + Orthophosphate + NADP+ <=> 4-Phospho-L-aspartate + NADPH + H+ (R02291, EC 1.2.1.11). Catalysed by aspartate-semialdehyde dehydrogenase: SACTE_2066, SACTE_3051.
(3) L-Aspartate 4-semialdehyde <=> (2S,4S)-4-Hydroxy-2,3,4,5-tetrahydrodipicolinate. L-Aspartate 4-semialdehyde + Pyruvate <=> (2S,4S)-4-Hydroxy-2,3,4,5-tetrahydrodipicolinate + H2O (R10147, EC 4.3.3.7). Catalysed by 4-hydroxy-tetrahydrodipicolinate synthase: SACTE_1321, SACTE_1336, SACTE_4915, SACTE_5368, SACTE_5379.
(4) (2S,4S)-4-Hydroxy-2,3,4,5-tetrahydrodipicolinate <=> 2,3,4,5-Tetrahydrodipicolinate. 2,3,4,5-Tetrahydrodipicolinate + NAD+ + H2O <=> (2S,4S)-4-Hydroxy-2,3,4,5-tetrahydrodipicolinate + NADH + H+ (R04198, EC 1.17.1.8). Catalysed by 4-hydroxy-tetrahydrodipicolinate reductase: SACTE_4910. Alternatively: 2,3,4,5-Tetrahydrodipicolinate + NADP+ + H2O <=> (2S,4S)-4-Hydroxy-2,3,4,5-tetrahydrodipicolinate + NADPH + H+ (R04199, EC 1.17.1.8). Catalysed by 4-hydroxy-tetrahydrodipicolinate reductase: SACTE_4910.
(5) 2,3,4,5-Tetrahydrodipicolinate <=> N-Succinyl-2-L-amino-6-oxoheptanedioate. Succinyl-CoA + 2,3,4,5-Tetrahydrodipicolinate + H2O <=> CoA + N-Succinyl-2-L-amino-6-oxoheptanedioate (R04365, EC 2.3.1.117). Catalysed by 2,3,4,5-tetrahydropyridine-2,6-dicarboxylate N-succinyltransferase: SACTE_1337.
(6) N-Succinyl-2-L-amino-6-oxoheptanedioate <=> N-Succinyl-LL-2,6-diaminoheptanedioate. N-Succinyl-LL-2,6-diaminoheptanedioate + 2-Oxoglutarate <=> N-Succinyl-2-L-amino-6-oxoheptanedioate + L-Glutamate (R04475, EC 2.6.1.17). Catalysed by acetylornithine/N-succinyldiaminopimelate aminotransferase: SACTE_0981; N-succinyldiaminopimelate aminotransferase: SACTE_3085.
(7) N-Succinyl-LL-2,6-diaminoheptanedioate <=> LL-2,6-Diaminoheptanedioate. N-Succinyl-LL-2,6-diaminoheptanedioate + H2O <=> Succinate + LL-2,6-Diaminoheptanedioate (R02734, EC 3.5.1.18). Catalysed by succinyl-diaminopimelate desuccinylase: SACTE_4370.
(8) LL-2,6-Diaminoheptanedioate <=> meso-2,6-Diaminoheptanedioate (R02735, EC 5.1.1.7). Catalysed by diaminopimelate epimerase: SACTE_4955.
(9) meso-2,6-Diaminoheptanedioate <=> L-Lysine. meso-2,6-Diaminoheptanedioate <=> L-Lysine + CO2 (R00451, EC 4.1.1.20). Catalysed by diaminopimelate decarboxylase: SACTE_0752, SACTE_4548, SACTE_5573, SACTE_6164.

Reaction sequence 9 (genes listed for only part of it):
(1) L-Aspartate <=> 4-Phospho-L-aspartate. Reaction R00480 (SACTE_3052), as in step 1 of reaction sequence 8.
(2) 4-Phospho-L-aspartate <=> L-Aspartate 4-semialdehyde. Reaction R02291 (SACTE_2066, SACTE_3051), as in step 2 of reaction sequence 8.
(3) L-Aspartate 4-semialdehyde <=> L-Homoserine. L-Homoserine + NAD+ <=> L-Aspartate 4-semialdehyde + NADH + H+ (R01773, EC 1.1.1.3). Catalysed by homoserine dehydrogenase: SACTE_4549. Alternatively: L-Homoserine + NADP+ <=> L-Aspartate 4-semialdehyde + NADPH + H+ (R01775, EC 1.1.1.3). Catalysed by homoserine dehydrogenase: SACTE_4549.
(4) L-Homoserine <=> O-Succinyl-L-homoserine. Succinyl-CoA + L-Homoserine <=> CoA + O-Succinyl-L-homoserine (R01777, EC 2.3.1.46). Catalysed by homoserine O-acetyltransferase/O-succinyltransferase: SACTE_5694.
(5) O-Succinyl-L-homoserine <=> L-Cystathionine. O-Succinyl-L-homoserine + L-Cysteine <=> L-Cystathionine + Succinate (R03260, EC 2.5.1.48). Catalysed by cystathionine gamma-synthase: SACTE_4205.
(6) From the product of step 3: L-Homoserine <=> O-Phospho-L-homoserine. ATP + L-Homoserine <=> ADP + O-Phospho-L-homoserine (R01771, EC 2.7.1.39). Catalysed by homoserine kinase: SACTE_4551.
(7) O-Phospho-L-homoserine <=> L-Cystathionine. Reaction R13363.
(8) L-Cystathionine <=> L-Homocysteine. L-Cystathionine + H2O <=> L-Homocysteine + Ammonia + Pyruvate (R01286, EC 4.4.1.13). Catalysed by cysteine-S-conjugate beta-lyase: SACTE_3077.
(9) L-Homocysteine <=> L-Methionine. 5-Methyltetrahydrofolate + L-Homocysteine <=> Tetrahydrofolate + L-Methionine (R00946, EC 2.1.1.13). Catalysed by 5-methyltetrahydrofolate--homocysteine methyltransferase: SACTE_1087. Alternatively: 5-Methyltetrahydropteroyltri-L-glutamate + L-Homocysteine <=> Tetrahydropteroyltri-L-glutamate + L-Methionine (R04405, EC 2.1.1.14). Catalysed by 5-methyltetrahydropteroyltriglutamate--homocysteine methyltransferase: SACTE_5081.

Reaction sequence 10:
(1) L-Glutamate <=> L-Glutamyl-tRNA(Glu). tRNA(Glu) + L-Glutamate + ATP <=> L-Glutamyl-tRNA(Glu) + Diphosphate + AMP (R05578, EC 6.1.1.17). Catalysed by glutamyl-tRNA synthetase: SACTE_4768.
(2) L-Glutamyl-tRNA(Glu) <=> (S)-4-Amino-5-oxopentanoate. L-Glutamyl-tRNA(Glu) + NADPH + H+ <=> (S)-4-Amino-5-oxopentanoate + tRNA(Glu) + NADP+ (R04109, EC 1.2.1.70). Catalysed by glutamyl-tRNA reductase: SACTE_2780.

Name of this pathway: Metabolic pathways - Streptomyces sp. SirexAA-E
KEGG pathway ssx01100
Class: Pathway map
